Reactions with no subsystem in Helicobacter pylori
Subsystem of 210.8698 (emmamglass/Bacterial_Pathogens_GENRE_Database), a genome-scale metabolic model of Helicobacter pylori. It holds 122 reactions and 87 genes.
The model names genes by KEGG entries, such as hey:MWE_1302. These are probably homologs, not this organism's own genes.

1. (5-L-Glutamyl)-Peptide:Se-Methylselenocysteine 5-Glutamyltransferase (rxn06817_c), EC 2.3.2.2
   Se-Methylselenocysteine + (5-L-Glutamyl)-peptide <=> 5-L-Glutamyl-Se-methylselenocysteine + Peptide  (cytosol)
   Genes: hey:MWE_1302

2. gamma-glutamyltranspeptidase family protein (rxn31675_c), EC 2.3.2.2
   Leukotriene C4 + H2O <=> LTD4 + 2-Aminoglutaric acid  (cytosol)
   Genes: hey:MWE_1302

3. Gamma Glutamyl Beta Aminopropiononitrile Amidohydrolase (rxn31443_c)
   2-Aminoglutaric acid + H+ + L-3-Cyanoalanine => gamma-Glutamyl-3-aminopropiononitrile + H2O + CO2  (cytosol)
   Genes: hey:MWE_1302

4. Pled (rxn26310_c), EC 2.7.7.65
   2 GTP <=> cdiGMP + 2 PPi + 2 H+  (cytosol)
   Genes: salq:SYNTR_2283 or dti:Desti_0042 or fil:BN1229_v1_0342 or hmr:Hipma_0333 or gao:A2G06_00385 or spdr:G6053_08990

5. Phosphodiesterase (Misleading) (rxn26073_c), EC 3.1.4.52
   H2O + cdiGMP <=> 5'-Phosphoguanylyl(3'->5')guanosine + H+  (cytosol)
   Genes: zdf:AN401_00140 or mad:HP15_p187g91 or sks:FCN78_13890

6. [enzyme]-S-sulfanylcysteine:tRNA-uridine sulfurtransferase(ATP-hydrolysing) (rxn14132_c), EC 2.8.1.4
   tRNA uridine + C15812 + ATP <=> tRNA containing s2U + AMP + C15811 + PPi  (cytosol)
   Genes: hpj:jhp_1254 or hpa:HPAG1_0013

7. tRNA uridine 5-carboxymethylaminomethyl modification (rxn14208_c)
   5-Formyltetrahydrofolate + Glycine + AH2 + tRNA containing s2U <=> tRNA containing cnm5s2U + H2O + Tetrahydrofolate + A  (cytosol)
   Genes: kga:ST1E_0213 or gaa:HX109_14375 or elt:FGE20_10190 or heo:C694_07520 or srp:SSUST1_1358 or hpyb:HPOKI102_01375

8. Nitric-oxide:(acceptor) oxidoreductase (rxn05795_c), EC 1.7.2.1
   A + 2 H2O + 2 NO <=> AH2 + 2 Nitrite  (cytosol)

9. ATP:adenylylsulfate 3'-phosphotransferase (rxn03372_c), EC 2.7.1.25
   Adenylylselenate + ATP <=> 3'-Phosphoadenylylselenate + ADP + H+  (cytosol)
   Genes: brk:CWS35_01960 or pmob:HG718_01310 or ahu:A6A40_03165 or bra:BRADO1063

10. 3-octaprenyl-4-hydroxybenzoate carboxy-lyase (rxn31691_c), EC 4.1.1.-
   2-Octaprenylphenol + CO2 => 3-Octaprenyl-4-hydroxybenzoate + ADP  (cytosol)
   Genes: hps:HPSH_07560 or hpa:HPAG1_0996

11. tRNA-guanine:queuine tRNA-ribosyltransferase (rxn06485_c), EC 2.4.2.29
   Base Q + tRNA guanine <=> tRNA queuine + Guanine  (cytosol)
   Genes: hpyf:HPOKI422_01700 or psf:PSE_3210

12. Urea Amidohydrolase (rxn31388_c)
   2 H2O + 2 Urea => 2 CO2 + 3 NH3  (cytosol)
   Genes: hpy:HP0073 or hpg:HPG27_67

13. 3-Methyl-2-Oxobutanoate:Lipoamide Oxidoreductase(Decarboxylating And Acceptor-2-Methylpropanoylating) (rxn30541_c), EC 1.2.4.4
   3-Methyl-2-oxobutanoate + H+ + Lipoamide => S-(2-Methylpropionyl)-dihydrolipoamide + CO2  (cytosol)
   Genes: vbs:EGM51_15505

14. 2-oxoisovalerate dehydrogenase, putative / 3-methyl-2-oxobutanoate dehydrogenase, putative / branched-chain alpha-keto acid dehydrogenase E1 alpha subunit, putative (rxn31250_c), EC 1.2.4.4
   2-Oxo-3-methylvalerate + H+ + Lipoamide <=> S-(2-Methylbutanoyl)-dihydrolipoamide + CO2  (cytosol)
   Genes: vbs:EGM51_15505

15. 4-Methyl-2-Oxopentanoate:[Dihydrolipoyllysine-Residue (2-Methylpropanoyl)Transferase] Lipoyllysine 2-Oxidoreductase (Decarboxylating, Acceptor-2-Methylpropanoylating) (rxn06031_c), EC 1.2.4.4
   4MOP + Lipoamide <=> S-(3-Methylbutanoyl)-dihydrolipoamide-E + CO2  (cytosol)
   Genes: vbs:EGM51_15505

16. N-Acetylmuramoyl-Ala amidohydrolase (rxn02875_c), EC 3.5.1.28
   N-Acetylmuramoyl-Ala + H2O <=> N-Acetyl-D-muramoate + L-Alanine  (cytosol)
   Genes: bcoh:BC6307_16085 or hpc:HPPC_03905 or bmyc:DJ92_3771

17. Protein synthesis (B. subtilis) (rxn05296_c)
   0.4928 L-Glutamate + 0.7723 Glycine + 0.5051 L-Alanine + 0.6114 L-Lysine + 0.2801 L-Aspartate + 0.3653 L-Arginine + 0.4928 L-Glutamine + 0.4091 L-Serine + 0.2145 L-Methionine + 0.1028 L-Tryptophan + 0.3329 L-Phenylalanine + 0.2097 L-Tyrosine + 0.1073 L-Cysteine + 0.6555 L-Leucine + 0.1546 L-Histidine + 0.3041 L-Proline + 0.2801 L-Asparagine + 0.5807 L-Valine + 0.3526 L-Threonine + 0.5107 L-Isoleucine <=> Protein  (cytosol)

18. rxn05787 (rxn05787_c)
   Protein <=> L-Glutamyl-tRNA-Glu  (cytosol)

19. Glutamyl-tRNA synthetase, mitochondrial (rxn13032_c)
   ATP + L-Glutamate <=> PPi + AMP + L-Glutamyl-tRNA-Glu  (cytosol)

20. protein synthesis reaction (rxn12192_c)
   4.2 ATP + 0.05 L-Lysyl-tRNA + 0.13 L-Alanyl-tRNA + 0.07 L-Leucyl-tRNA + 0.03 L-Arginyl-tRNA + 0.04 Gln-tRNA(Gln) + 0.2 Glycyl-tRNA(Gly) + 0.02 L-Methionyl-tRNA + 0.04 L-Seryl-tRNA(Ser) + 0.08 L-Valyl-tRNA(Val) + 0.04 L-Prolyl-tRNA(Pro) + 0.02 L-Tyrosyl-tRNA(Tyr) + 0.04 L-Aspartyl-tRNA(Asp) + 0.04 L-Glutamyl-tRNA-Glu + 0.01 L-Histidyl-tRNA(His) + 0.05 L-Threonyl-tRNA(Thr) + 0.02 L-Cysteinyl-tRNA(Cys) + 0.05 L-Isoleucyl-tRNA(Ile) + 0.04 Asn-tRNA(Asn) + 0.02 L-Phenylalanyl-tRNA(Phe) + 0.01 L-Tryptophanyl-tRNA(Trp) <=> 4.2 ADP + 4.2 Phosphate + 0.0988 Protein + 0.02 tRNA(Tyr) + 0.13 tRNA(Ala) + 0.03 tRNA(Arg) + 0.04 tRNA(Asn) + 0.04 tRNA(Asp) + 0.02 tRNA(Cys) + 0.04 tRNA(Gln) + 0.04 tRNA-Glu + 0.2 tRNA(Gly) + 0.01 tRNA(His) + 0.05 tRNA(Ile) + 0.07 tRNA(Leu) + 0.05 tRNA(Lys) + 0.02 tRNA(Met) + 0.02 tRNA(Phe) + 0.04 tRNA(Pro) + 0.04 tRNA(Ser) + 0.05 tRNA(Thr) + 0.01 tRNA(Trp) + 0.08 tRNA(Val)  (cytosol)

21. Protein Synthesis C (rxn31601_c)
   1.527 L-Glutamate + 0.044 Glycine + 1.153 L-Alanine + 5.7e-05 L-Lysine + 0.414 L-Aspartate + 0.096 L-Arginine + 0.612 L-Serine + 0.123 L-Methionine + 0.004 L-Tryptophan + 0.313 L-Phenylalanine + 0.244 L-Tyrosine + 1.509 L-Leucine + 0.091 L-Histidine + 0.762 L-Proline + 0.249 L-Valine + 0.175 L-Threonine + 0.464 L-Isoleucine + 0.031 L-Cystine <=> Protein  (cytosol)

22. L Glutamate Trna Glu Ligase Amp Forming (rxn31475_c)
   33 ATP + 26 L-Glutamate + 12 tRNA-Glu <=> 22 PPi + 43 AMP + 39 H+ + 6 L-Glutamyl-tRNA-Glu  (cytosol)

23. Protein biosynthesis (protein_rxn)
   0.5 L-Alanine + 0.25 L-Arginine + 0.5 L-Asparagine + 0.5 L-Aspartate + 0.05 L-Cysteine + 0.25 L-Glutamine + 0.5 L-Glutamate + 0.5 Glycine + 0.05 L-Histidine + 0.5 L-Isoleucine + 0.5 L-Leucine + 0.5 L-Lysine + 0.25 L-Methionine + 0.5 L-Phenylalanine + 0.25 L-Proline + 0.5 L-Serine + 0.5 L-Threonine + 0.05 L-Tryptophan + 0.25 L-Tyrosine + 0.5 L-Valine + H2O + 20 ATP => Protein biosynthesis + 20 ADP + 20 Phosphate  (cytosol)

24. Biomass Reaction (biomass_GmNeg)
   0.4 Protein biosynthesis + 0.15 RNA transcription + 0.05 DNA replication + 0.05 Lipid + 0.2 Cofactor Pool + 20 H2O + 20 ATP => Biomass + 20 ADP + 20 Phosphate  (cytosol)

25. Glucose 6-Phosphate Dehydrogenase (G6P-A) (rxn35355_c), EC 1.1.1.49
   NADP + 6-O-phosphonato-alpha-D-glucopyranose <=> NADPH + H+ + 6-phospho-D-glucono-1-5-lactone  (cytosol)
   Genes: hca:HPPC18_05455

26. Cytochrome C Oxidase (rxn33884_c), EC 1.7.2.1, 1.9.3.1
   4 Cytochrome c2+ + O2 + 4 H+ <=> 4 Cytochrome c3+ + 2 H2O  (cytosol)
   Genes: pnp:IJ22_39460 or hhy:Halhy_4875 or gst:HW35_16095 or nca:Noca_1623

27. Plastoquinol:oxidized-plastocyanin oxidoreductase (rxn12059_c), EC 1.10.9.1
   Plastoquinol-9 + 2 Oxidized plastocyanin <=> Plastoquinone A + 2 Reduced plastocyanin + 2 H+  (cytosol)
   Genes: gbm:Gbem_1088

28. Plastoquinol:oxidized-plastocyanin oxidoreductase (rxn11995_c), EC 1.10.9.1
   Plastoquinol-1 + 2 Oxidized plastocyanin <=> Plastoquinone-1 + 2 H+ + 2 Reduced plastocyanin  (cytosol)
   Genes: gbm:Gbem_1088

29. Purine-Nucleoside:Phosphate Ribosyltransferase (rxn01684_c), EC 2.4.2.1
   Purine + Ribose 1-phosphate => Nebularine + Phosphate  (cytosol)
   Genes: heb:U063_0174 or grl:LPB144_01320

30. L-lysine:[tRNA(Ile2)]-cytidine34 ligase (AMP-forming) (rxn16439_c), EC 6.3.4.19
   [tRNA(Ile2)]-cytidine34 + ATP + L-Lysine <=> [tRNA(Ile2)]-lysidine34 + H2O + PPi + AMP  (cytosol)
   Genes: dpb:BABL1_gene_989 or hpn:HPIN_03000

31. (Deoxyribonucleotide)n:5'-phospho-(deoxyribonucleotide)m ligase (AMP-forming, NMN-forming) (rxn15043_c), EC 6.5.1.2
   DNA 5'-phosphate + NAD <=> DNA + AMP + Nicotinamide ribonucleotide  (cytosol)
   Genes: heq:HPF32_0589 or rum:CK1_05510

32. (Deoxyribonucleotide)n:5'-phospho-(deoxyribonucleotide)m ligase (AMP-forming) (rxn15042_c), EC 6.5.1.1
   DNA 5'-phosphate + ATP <=> PPi + AMP + DNA  (cytosol)
   Genes: ppsy:AOC04_12150

33. 4-(phosphonooxy)threonine:NAD oxidoreductase (rxn11663_c), EC 1.1.1.262
   NAD + 4-(Phosphonooxy)-threonine => NADH + CO2 + 3-Amino-2-oxopropyl phosphate  (cytosol)
   Genes: hpy:HP1583 or rhj:HZY79_12550

34. 3'(2'),5'-BISPHOSPHATE-NUCLEOTIDASE-RXN (rxn32810_c), EC 3.1.3.7
   Adenosine 3-5-bisphosphate + H2O => Phosphate + AMP  (cytosol)
   Genes: capn:CBG49_08815 or dat:HRM2_10850 or kst:KSMBR1_2007

35. 2-oxoglutarate synthase (rxn31312_c), EC 1.2.7.3
   CO2 + H+ + Succinyl-CoA + Reducedferredoxin <=> CoA + 2-Oxoglutarate + Oxidizedferredoxin  (cytosol)
   Genes: hpo:HMPREF4655_21009 or hef:HPF16_0770 or hpy:HP0590 or hpg:HPG27_549

36. (FeFe)-hydrogenase (rxn35454_c), EC 1.12.7.2, 1.12.99.-
   2 H+ + 2 Reducedferredoxin <=> 2 Oxidizedferredoxin + H2  (cytosol)
   Genes: atm:ANT_22050 or vai:BU251_04515

37. E 4 Hydroxy 3 Methylbut 2 En 1 Yl Diphosphate Oxidized Ferredoxin Oxidoreductase Hydrating (rxn31548_c)
   10 H+ + 5 2-C-methyl-D-erythritol2-4-cyclodiphosphate + 2 Reducedferredoxin <=> 5 H2O + 5 1-Hydroxy-2-methyl-2-butenyl 4-diphosphate + 2 Oxidizedferredoxin  (cytosol)

38. rxn41598_c, EC 1.18.6.2
   40 H2O + 40 ATP + N2 + 12 Reduced-ferredoxins <=> 40 ADP + 40 Phosphate + 2 NH3 + 26 H+ + 3 H2 + 12 Oxidized-ferredoxins  (cytosol)

39. rxn41785_c, EC 1.17.1.11
   NAD + 2 Formate + 2 Oxidized-ferredoxins <=> NADH + 2 CO2 + H+ + 2 Reduced-ferredoxins  (cytosol)

40. Aconitate Hydratase, Glyoxysome (rxn35518_c), EC 4.2.1.3
   Citrate <=> Isocitrate  (cytosol)
   Genes: hpb:HELPY_0585

41. acyl-ACP:sn-glycerol-3-phosphate 1-O-acyltransferase (rxn14401_c), EC 2.3.1.15
   Acyl-[acyl-carrier protein] + Glycerol-3-phosphate <=> 1-Acyl-sn-glycerol 3-phosphate + ACP  (cytosol)
   Genes: hey:MWE_1697 or hpl:HPB8_1366

42. acyl-ACP:1-acyl-sn-glycerol-3-phosphate 2-O-acyltransferase (rxn14402_c), EC 2.3.1.51
   1-Acyl-sn-glycerol 3-phosphate + Acyl-[acyl-carrier protein] <=> 1,2-diacyl-sn-glycerol 3-phosphate + ACP  (cytosol)
   Genes: hpa:HPAG1_1295

43. Phosphatidic acid synthase (Ecoli) (rxn10109_c)
   Octadecenoyl-ACP + 0.14 Hexadecenoyl-ACP + 0.1 Tetradecenoyl-ACP + Glycerol-3-phosphate + 0.04 Myristoyl-ACP + 0.72 Palmitoyl-ACP <=> 1,2-diacyl-sn-glycerol 3-phosphate + 2 ACP  (cytosol)

44. glycoprotein-phosphatidylinositol phosphatidohydrolase (rxn07123_c), EC 3.1.4.50
   H2O <=> 1,2-diacyl-sn-glycerol 3-phosphate  (cytosol)

45. fatty-acyl-ACP synthase (n-C16:0ACP), mitochondrial (rxn09432_c)
   2 NADPH + H+ + Myristoyl-ACP + Malonyl-acyl-carrierprotein- <=> Palmitoyl-ACP + H2O + 2 NADP + CO2 + ACP  (cytosol)

46. rxn45209_c
   ocdca + ATP + ACP <=> PPi + AMP  (cytosol)

47. rxn43204_c
   ATP + L-Threonine + ACP <=> PPi + AMP  (cytosol)

48. fatty-acyl-ACP synthase (n-C16:1ACP), mitochondrial (rxn09430_c)
   3 NADPH + O2 + 2 H+ + Myristoyl-ACP + Malonyl-acyl-carrierprotein- <=> 3 H2O + 3 NADP + CO2 + ACP + Hexadecenoyl-ACP  (cytosol)

49. 1-tetradecanoyl-sn-glycerol 3-phosphate O-acyltransferase (n-C14:0) (rxn08084_c), EC 2.3.1.51
   1-tetradecanoyl-sn-glycerol 3-phosphate + H+ + Myristoyl-ACP <=> 1,2-ditetradecanoyl-sn-glycerol 3-phosphate + ACP  (cytosol)

50. rxn42534_c
   SALC + ATP + ACP <=> PPi + AMP  (cytosol)

51. rxn11310 (rxn11310_c)
   15 NADPH + 15 H+ + 8 Malonyl-acyl-carrierprotein- + Acyl-[acyl-carrier protein] <=> 8 H2O + 15 NADP + 8 CO2 + 8 ACP + Octadecenoyl-ACP  (cytosol)

52. fatty-acyl-ACP synthase (n-C14:1ACP), mitochondrial (rxn09434_c)
   3 NADPH + O2 + 2 H+ + Dodecanoyl-ACP + Malonyl-acyl-carrierprotein- <=> 3 H2O + 3 NADP + CO2 + ACP + Tetradecenoyl-ACP  (cytosol)

53. glycerol-3-phosphate acyltransferase (C14:0) (rxn08547_c), EC 2.3.1.15
   Glycerol-3-phosphate + Myristoyl-ACP <=> ACP + 1-tetradecanoyl-sn-glycerol 3-phosphate  (cytosol)

54. myristoyl-1-acylglycerol-3-phosphate O-acyltransferase (rxn10212_c), EC 2.3.1.51
   H+ + Myristoyl-CoA + 1-tetradecanoyl-sn-glycerol 3-phosphate <=> CoA + 1,2-ditetradecanoyl-sn-glycerol 3-phosphate  (cytosol)

55. CDP-Diacylglycerol pyrophostatase (n-C14:0) (rxn08200_c), EC 3.6.1.26
   CDP-1,2-ditetradecanoylglycerol + H2O <=> 1,2-ditetradecanoyl-sn-glycerol 3-phosphate + CMP + H+  (cytosol)

56. diacylglycerol kinase (n-C14:0) (rxn08295_c), EC 2.7.1.107
   ATP + 1,2-Diacyl-sn-glycerol ditetradecanoyl <=> ADP + 1,2-ditetradecanoyl-sn-glycerol 3-phosphate  (cytosol)

57. Monocarboxylic acid amide amidohydrolase (rxn06522_c), EC 3.5.1.4
   Monocarboxylic acid amide + H2O <=> Carboxylic acid + NH3  (cytosol)
   Genes: heq:HPF32_0304

58. Dolichyl-Diphosphooligosaccharide:Protein-L-Asparagine Oligopolysaccharidotransferase (rxn06620_c), EC 2.4.1.119, 2.4.99.18
   Protein asparagine + Oligosaccharide-PP-Dol <=> Glycoprotein with the oligosaccharide chain attached by N-glycosyl linkage to protein L-asparagine + Dolichyl diphosphate  (cytosol)
   Genes: taa:NMY3_00408

59. Nicotinate Nucleotide Pyrophosphate Phosphoribosyltransferase Carboxylating (rxn31437_c)
   H+ + 5 PRPP + 3 Quinolinate => 13 CO + 6 PPi + 3 Nicotinate ribonucleotide  (cytosol)
   Genes: hhp:HPSH112_06795

60. NADH:(quinone-acceptor) oxidoreductase (rxn06429_c), EC 1.6.5.2
   Vitamin K + NADH + H+ <=> Reduced Vitamin K + NAD  (cytosol)
   Genes: meth:MBMB1_1731

61. 4-Carboxy-4-hydroxy-2-oxoadipate hydro-lyase (rxn03272_c), EC 4.2.1.80
   4-Carboxy-4-hydroxy-2-oxoadipate <=> 4-Carboxy-2-oxo-3-hexenedioate + H2O  (cytosol)
   Genes: ebw:BWG_0239

62. L-serine:tRNASec ligase (AMP-forming) (rxn31730_c), EC 6.1.1.11
   tRNA(Sec) + ATP + L-Serine <=> L-Seryl-tRNA(Sec) + 2 ADP + PPi + AMP  (cytosol)
   Genes: hpyc:HPOKI112_07500

63. Methanol Hydrogen Peroxide Oxidoreductase (rxn31397_c), EC 1.11.1.21, 1.11.1.6, 1.11.1.7
   Methanol + H2O2 => Formaldehyde + 2 H2O  (cytosol)
   Genes: hpn:HPIN_02185 or hpy:HP0875

64. 1.3.1.10-RXN (rxn37889_c), EC 1.3.1.104, 1.3.1.39
   NADP + Acyl-[acyl-carrier protein] <=> trans-2,3-Dehydroacyl-[acyl-carrier protein] + NADPH + H+  (cytosol)
   Genes: hpl:HPB8_1372

65. ATP:N-acetyl-D-glucosamine 1-phosphotransferase (rxn15882_c), EC 2.7.1.162
   ATP + N-Acetyl-beta-D-glucosamine <=> 2-acetamido-2-deoxy-1-O-phosphonato-alpha-D-glucopyranose + ADP + H+  (cytosol)
   Genes: rva:Rvan_3095

66. Atp:L-Selenomethione S-Adenosyltransferase (rxn03264_c), EC 2.5.1.6
   H2O + ATP + Selenomethionine <=> Se-Adenosylselenomethionine + Phosphate + PPi + H+  (cytosol)
   Genes: hpg:HPG27_181

67. L-1-Pyrroline-3-hydroxy-5-carboxylate:NAD+ oxidoreductase (rxn31682_c), EC 1.5.1.12
   2 H2O + NAD + 3-Hydroxy-L-1-pyrroline-5-carboxylate => NADH + ADP + (2S,4R)-2-amino-4-hydroxypentanedioate  (cytosol)
   Genes: hps:HPSH_00275

68. L-1-Pyrroline-3-hydroxy-5-carboxylate:NADP+ oxidoreductase (rxn31683_c), EC 1.5.1.12
   2 H2O + NADP + 3-Hydroxy-L-1-pyrroline-5-carboxylate => NADPH + ADP + (2S,4R)-2-amino-4-hydroxypentanedioate  (cytosol)
   Genes: hps:HPSH_00275

69. Malate Oxidase (rxn20161_c), EC 1.1.3.3
   O2 + L-Malate => H2O2 + Oxaloacetate  (cytosol)
   Genes: hpo:HMPREF4655_20315

70. O3-Acetyl-L-serine acetate-lyase (adding hydrogen sulfide) (rxn33241_c), EC 2.5.1.47, 2.5.1.49
   H2S2O3 + O-Acetyl-L-serine + trdrd <=> Sulfite + Acetate + H+ + L-Cysteine + trdox  (cytosol)
   Genes: hpe:HPELS_00565

71. Threonine dehydrogenase (rxn13143_c)
   H2O + NAD + L-Threonine <=> NADH + Acetate + Glycine + 2 H+  (cytosol)

72. Glycine/Sarcosine/Dimethylglycine N-Methyltransferase (rxn23650_c), EC 2.1.1.162
   3 S-Adenosyl-L-methionine + Glycine <=> BET + 3 S-Adenosyl-homocysteine + 3 H+  (cytosol)

73. S-Adenosyl-L-methionine:tRNA (guanine-N1-)-methyltransferase (rxn11548_c)
   S-Adenosyl-L-methionine + tRNA guanine <=> tRNA containing N1-methylguanine + S-Adenosyl-homocysteine + H+  (cytosol)
   Genes: hpy:HP1148

74. S-adenosyl-L-methionine:rRNA (guanine-N2-)-methyltransferase (rxn07214_c), EC 2.1.1.171, 2.1.1.172, 2.1.1.173
   rRNA + S-Adenosyl-L-methionine <=> rRNA containing N2-methylguanine + S-Adenosyl-homocysteine  (cytosol)
   Genes: zpl:ZBT109_2226 or tpro:Ga0080559_TMP1388 or hpx:HMPREF0462_0597

75. precorrin-6Y C5,15-methyltransferase (decarboxylating) (rxn04051_c), EC 2.1.1.132
   Cobalt-precorrin 6B + 2 S-Adenosyl-L-methionine <=> Cobalt-precorrin 8 + CO2 + 2 S-Adenosyl-homocysteine + H+  (cytosol)
   Genes: pbq:C3V37_02295

76. ASPAROXO-RXN (rxn19210_c), EC 2.6.1.-
   Glyoxalate + L-Asparagine <=> Glycine + 2-Oxosuccinamate  (cytosol)

77. biotin-synthase--ala-L-producing (rxn13428_c)
   2 S-Adenosyl-L-methionine + L-Cysteine + Dethiobiotin => L-Alanine + 2 L-Methionine + BIOT + 2 Deoxyadenosine  (cytosol)

78. Cofactor Pool (cofactor_rxn)
   0.005 Mn2+ + 0.005 Na+ + 0.005 K+ + 0.005 Cl- + 0.005 BIOT + 0.005 PAN + 0.005 Pyridoxol + 0.005 Folate + 0.005 Nicotinamide + 0.005 ABEE + 0.005 Riboflavin + 0.005 Thiamin + 0.005 Co2+ + 0.005 Mg + 0.005 Ca2+ + 0.005 Fe2+ + 0.005 Acetyl-CoA + 0.0005 CoA + 0.0005 FAD + 0.005 NAD + 0.005 NADH + 0.005 NADP + 0.005 NADPH + 0.005 ATP + 0.005 ADP + 0.5 Phosphate + 0.005 PPi + 0.005 GTP + 0.005 GDP => Cofactor Pool  (cytosol)

79. rxn47121_c
   UTP + Deoxyadenosine <=> UDP + H+ + dAMP  (cytosol)

80. rxn11118 (rxn11118_c)
   2 L-Cysteine => 2 H+ + L-Cystine  (cytosol)

81. R08589_c (rxn31546_c)
   14 1,4-Dihydroxy-6-naphthoate + 25 H+ => 12 Cyclic de-hypoxanthine futalosine  (cytosol)
   Genes: hpn:HPIN_00740

82. Acylphosphatase (rxn34191_c), EC 3.6.1.7
   H2O + 1,3-Bisphospho-D-glycerate => Phosphate + H+ + 3-Phosphoglycerate  (cytosol)
   Genes: kol:Kole_0583

83. dTDPglucose 4-epimerase (rxn32605_c), EC 5.1.3.2
   dTDPglucose <=> dTDP-galactose  (cytosol)
   Genes: hep:HPPN120_05295

84. CTP: 2-C-Methyl-D-erythritol 4-phosphate cytidylyltransferase (rxn31708_c), EC 2.7.7.60
   PPi + 4--cytidine5-diphospho-2-C-methyl-D-erythritol => ADP + CTP + 2-C-methyl-D-erythritol4-phosphate  (cytosol)
   Genes: hpd:KHP_0415

85. CTP,CTP,ATP:tRNA cytidylyl,cytidylyl,adenylyltransferase (rxn16219_c), EC 2.7.7.72
   tRNA precursor + ATP + 2 CTP <=> tRNA with a 3' CCA end + 3 PPi  (cytosol)
   Genes: psor:RSJ16_14500

86. ATP:tRNA adenylyltransferase (rxn16223_c), EC 2.7.7.72
   tRNA with a 3' CC + ATP <=> PPi + H+ + tRNA with a 3' CCA end  (cytosol)
   Genes: psor:RSJ16_14500

87. CTP:tRNA cytidylyltransferase (rxn16220_c), EC 2.7.7.72
   CTP + tRNA precursor <=> tRNA with a 3' cytidine + PPi  (cytosol)
   Genes: psor:RSJ16_14500

88. CTP:tRNA cytidylyltransferase (rxn16221_c), EC 2.7.7.72
   CTP + tRNA with a 3' cytidine <=> tRNA with a 3' CC + PPi + H+  (cytosol)
   Genes: psor:RSJ16_14500

89. RNA transcription (rna_rxn)
   0.5 CTP + 0.5 UTP + 2 ATP + 0.5 GTP + H2O => RNA transcription + 2 ADP + 2 Phosphate + PPi  (cytosol)

90. ubiquinol:O2 oxidoreductase (rxn16346_c), EC 1.10.3.10, 1.10.3.11
   O2 + 2 QH2 <=> 2 H2O + 2 Q  (cytosol)

91. rxn06477 (rxn06477_c)
   Cycloartenol <=> Zymosterol  (cytosol)

92. rxn03190 (rxn03190_c), EC 1.1.1.170, 1.1.1.270, 1.14.13.72
   2 CO2 + Zymosterol => 6 NADPH + 6 O2 + 6 H+  (cytosol)

93. Glutamyl-tRNA Reductase (rxn34011_c), EC 1.2.1.70, 6.1.1.17
   8 ATP + 8 NADPH + 8 L-Glutamate => 8 NADP + 8 PPi + 8 AMP + 8 L-Glutamate1-semialdehyde  (cytosol)

94. CDP diacylglycerol inositon 3-phosphatidyltransferase (rxn10737_c)
   CDP-1,2-dihexadecanoylglycerol + L-Inositol <=> CMP + H+ + 1-Phosphatidyl-myo-inositol  (cytosol)

95. phospholipase C (rxn10633_c)
   H2O + 1-Phosphatidyl-myo-inositol <=> Inositol 1-phosphate + H+ + 1,2-Diacyl-sn-glycerol dihexadecanoyl  (cytosol)

96. palmitoyl-UDP-glucosyltransferase (monoglucosyl) (rxn10280_c)
   1,2-Diacyl-sn-glycerol dihexadecanoyl + UDP-glucose <=> Monoglucosyl-1,2 dipalmitoylglycerol + UDP  (cytosol)

97. palmitoyl-UDP-glucosyltransferase (diglucosyl) (rxn10271_c)
   UDP-glucose + Monoglucosyl-1,2 dipalmitoylglycerol <=> Diglucosyl-1,2 dipalmitoylglycerol + UDP  (cytosol)

98. Lipid composition (lipid_rxn)
   0.005 Phosphatidylglycerophosphate ditetradecanoyl + 0.005 Phosphatidylglycerophosphate dihexadecanoyl + 0.005 Phosphatidylglycerol dioctadecanoyl + 0.005 Diglucosyl-1,2 dipalmitoylglycerol + 0.005 Diglucosyl-1,2 dimyristoylglycerol + 0.005 Monoglucosyl-1,2 dipalmitoylglycerol + 0.005 Monoglucosyl-1,2 dimyristoylglycerol => Lipid  (cytosol)

99. Succinate --CoA Ligase (ADP forming) (rxn33854_c), EC 6.2.1.5
   ADP + Succinyl-CoA => ATP + CoA + Succinate  (cytosol)

100. DNA replication (dna_rxn)
   dATP + 0.5 dCTP + TTP + 0.5 dGTP + 4 ATP + H2O => DNA replication + 4 ADP + 4 Phosphate + PPi  (cytosol)

101. myristoyl-UDP-glucosyltransferase (monoglucosyl) (rxn10281_c)
   1,2-Diacyl-sn-glycerol ditetradecanoyl + UDP-glucose <=> UDP + Monoglucosyl-1,2 dimyristoylglycerol  (cytosol)

102. myristoyl-UDP-glucosyltransferase (diglucosyl) (rxn10272_c)
   Monoglucosyl-1,2 dimyristoylglycerol + UDP-glucose <=> Diglucosyl-1,2 dimyristoylglycerol + UDP  (cytosol)

103. RXN-13191 (rxn34014_c), EC 1.14.13.81
   3 NADPH + 3 O2 + 2 H+ + Mg-Protoporphyrin IX 13-monomethyl ester <=> 5 H2O + 3 NADP + Divinylprotochlorophyllide  (cytosol)

104. 1,4-alpha-D-glucan maltohexaohydrolase (rxn26126_c), EC 3.2.1.1, 3.2.1.98
   H2O => Maltohexaose  (cytosol)

105. RXN0-5181 (rxn30984_c)
   6 Amylose + H2O <=> Maltohexaose  (cytosol)

106. ADP Glucose Pyrophosphorylase (rxn33894_c), EC 2.7.7.27
   50 ATP + 50 Glucose-1-phosphate <=> Starch + 50 ADP + 50 PPi  (cytosol)

107. [matodextrin has been excluded, C unbalanced]beta-amylase (BMY1) / 1,4-alpha-D-glucan maltohydrolase (rxn34305_c), EC 3.2.1.2
   H2O + Starch <=> Maltose  (cytosol)

108. 1,4-alpha-D-Glucan:1,4-alpha-D-glucan 4-alpha-D-glycosyltransferase (rxn06881_c), EC 2.4.1.25
   5 D-Glucose + Amylose <=> H2O + 5 Maltose  (cytosol)

109. Aminotransferase (rxn11204_c)
   L-Tryptophan + 4-methylthio 2-oxobutyrate => L-Methionine + p-hydroxyphenylpyruvate  (cytosol)

110. acyl-CoA:malonyl-CoA C-acyltransferase (decarboxylating, oxoacyl- (rxn05017_c), EC 2.3.1.161
   Dihydromonacolin L => 11 NADPH + S-Adenosyl-L-methionine + Acetyl-CoA + 10 H+ + 8 Malonyl-CoA  (cytosol)

111. Acetyl-Coa Carboxylase (Biotin-Dependent) (rxn34705_c), EC 6.4.1.2
   Acetyl-CoA + Carboxybiotin-carboxyl-carrier protein <=> Malonyl-CoA + Holo-[carboxylase]  (cytosol)
   Genes: hpo:HMPREF4655_21183 or hpn:HPIN_04085

112. biotin carboxylase (rxn34708_c), EC 6.3.4.14
   H2CO3 + Holo-[carboxylase] + ATP <=> Carboxybiotin-carboxyl-carrier protein + ADP + Phosphate + H+  (cytosol)
   Genes: hpx:HMPREF0462_1098

113. fatty acid oxidation (double bonds on even num. carbon), peroxisomal (rxn09472_c)
   Tetradecenoyl-CoA + 6 H2O + 6 NAD + NADPH + 6 O2 + 6 CoA <=> 6 NADH + NADP + 7 Acetyl-CoA + 6 H2O2 + 6 H+  (cytosol)

114. Myristicoyl-CoA desaturase (n-C14:0CoA -> n-C14:1CoA) (rxn09460_c)
   Myristoyl-CoA + NADPH + O2 + 2 H+ <=> 2 H2O + NADP + Tetradecenoyl-CoA  (cytosol)

115. Phosphatidylglycerol synthase (n-C14:0) (rxn09109_c), EC 2.7.8.5
   Glycerol-3-phosphate + CDP-1,2-ditetradecanoylglycerol <=> CMP + Phosphatidylglycerophosphate ditetradecanoyl  (cytosol)

116. Phosphatidylglycerol synthase (n-C16:0) (rxn09111_c), EC 2.7.8.5
   Glycerol-3-phosphate + CDP-1,2-dihexadecanoylglycerol <=> CMP + Phosphatidylglycerophosphate dihexadecanoyl  (cytosol)

117. carboxymycobactin-Fe3-unloading (rxn13440_c)
   iron-III--chelated-carboxymycobactin-T--R8-carbon--final-carbon-is-carboxyl-group <=> carboxymycobactin-T--R8-carbon--final-carbon-is-carboxyl-group + fe3  (cytosol)

118. carboxymycobactin-synthesis (rxn13487_c)
   ATP + 2 NADP + 3 O2 + 2 L-Lysine + L-Serine + SALC + (R)-3-Hydroxybutanoate + Octanoyl-CoA <=> 5 H2O + 2 NADPH + ADP + Phosphate + CoA + CO2 + 4 H+ + carboxymycobactin-T--R8-carbon--final-carbon-is-carboxyl-group  (cytosol)

119. Phospholipase A1 (phosphatidylglycerol, n-C18:0) (periplasm) (rxn09142_c), EC 3.1.1.32
   H2O + Phosphatidylglycerol dioctadecanoyl <=> H+ + ocdca + 2-Acyl-sn-glycero-3-phosphoglycerol octadecanoyl  (cytosol)

120. Lysophospholipase L2 (2-acylglycerophosphoglycerol, n-C18:0) (rxn08850_c), EC 3.1.1.5
   2-Acyl-sn-glycero-3-phosphoglycerol octadecanoyl + H2O <=> Glycerophosphoglycerol + H+ + ocdca  (cytosol)

121. Biotin synthase (rxn12868_c)
   H2O + ATP + 2 NAD + H2S + Dethiobiotin => 2 NADH + PPi + AMP + 3 H+ + BIOT  (cytosol)

122. choline oxidase (rxn11744_c), EC 1.1.3.17
   H2O + 2 O2 + Choline => 2 H2O2 + H+ + BET  (cytosol)